Pantoea.dispersa_B_model (LanCong07/maize): Transport, Inner Membrane
Organism: Pantoea dispersa
7 reactions.
The model file names no subsystems; reactions are grouped by the subsystem or pathway that their identifiers have in BiGG, VMH, KEGG or MetaCyc, so a group may be only a fragment of its pathway.

reaction | equation | compartment | EC | gene rule | PMID
D-alanyl-D-alanine (DalaDala) transport via ABC system (periplasm) | D-Alanyl-D-alanine [periplasm] + ATP [cytosol] + H2O [cytosol] -> ADP [cytosol] + D-Alanyl-D-alanine [cytosol] + H+ [cytosol] + Phosphate [cytosol] | several | - | - | -
CO2 transporter via diffusion (periplasm) | CO2 [periplasm] <-> CO2 [cytosol] | several | - | none (spontaneous) | -
D-alanine transport via ABC peptide transporter | D-Alanine [periplasm] + ATP [cytosol] + H2O [cytosol] -> ADP [cytosol] + D-Alanine [cytosol] + H+ [cytosol] + Phosphate [cytosol] | several | - | - | -
D-glucose transport via ABC system (periplasm) | ATP [cytosol] + D-Glucose [periplasm] + H2O [cytosol] -> ADP [cytosol] + D-Glucose [cytosol] + H+ [cytosol] + Phosphate [cytosol] | several | 3.6.3.17 | - | -
Glycine betaine transport via proton antiport (periplasm) | Glycine betaine [cytosol] + H+ [periplasm] -> Glycine betaine [periplasm] + H+ [cytosol] | several | - | - | -
H2O transport via diffusion (periplasm) | H2O [periplasm] <-> H2O [cytosol] | several | - | none (spontaneous) | -
L-Prolinylglycine (Pro-Gly) transport via ABC system (periplasm) | ATP [cytosol] + H2O [cytosol] + L-Prolinylglycine [periplasm] -> ADP [cytosol] + H+ [cytosol] + Phosphate [cytosol] + L-Prolinylglycine [cytosol] | several | - | - | -